Cell wall biosynthesis in Eubacterium siraeum 70/3
Subsystem of AGORA 1.03 Eubacterium siraeum 70/3, a genome-scale metabolic model of Eubacterium siraeum 70/3. It holds 21 reactions and 18 genes.

1. glucosamine-1-phosphate N-acetyltransferase, EC 2.3.1.157, 2.3.1.4
   Acetyl-CoA + D-Glucosamine 1-phosphate -> N-Acetyl-D-glucosamine 1-phosphate + CoA + H+  (cytosol)
   Genes: 657319.3.peg.297

2. Hexadecanoyl(palmitoyl)-glycerol-3-phosphate O-acyltransferase
   Glycerol 3-phosphate + fa6coa,Iso-C16:0 CoA Isohexadecanoyl-CoA <-> 1-hexadecanoyl-sn-glycerol 3-phosphate + CoA  (cytosol)
   Genes: (657319.3.peg.1015 and 657319.3.peg.805) or (657319.3.peg.805 and 657319.3.peg.823)

3. phosphoglucosamine mutase, EC 5.4.2.10
   D-Glucosamine 1-phosphate <-> D-Glucosamine 6-phosphate  (cytosol)
   Genes: 657319.3.peg.1571

4. Stearoyl-glycerol-3-phosphate O-acyltransferase
   Glycerol 3-phosphate + Stearoyl-CoA (n-C18:0CoA) -> 1-octadecanoyl-sn-glycerol 3-phosphate + CoA  (cytosol)
   Genes: (657319.3.peg.1015 and 657319.3.peg.805) or (657319.3.peg.805 and 657319.3.peg.823)

5. Tetradecanoyl-CoA(myristoyl)-glycerol-3-phosphate O-acyltransferase
   Glycerol 3-phosphate + Tetradecanoyl-CoA (n-C14:0CoA) <-> 1-tetradecanoyl-sn-glycerol 3-phosphate + CoA  (cytosol)
   Genes: (657319.3.peg.1015 and 657319.3.peg.805) or (657319.3.peg.805 and 657319.3.peg.823)

6. DTDP-4-Dehydrorhamnose 3, 5-Epimerase, EC 5.1.3.13
   dTDP-4-dehydro-6-deoxy-alpha-D-glucose(2-) -> dTDP-4-dehydro-6-deoxy-L-mannose(2-)  (cytosol)
   Genes: 657319.3.peg.2007

7. Teichoic acid D-alanine substituted export
   Peptidoglycan polymer (n-1 subunits) + Prenol-45n teichoic acid-alanine substituted <-> glycerol teichoic acid (n=45), linked, D-ala substituted + Undecaprenyl phosphate  (cytosol)
   Genes: 657319.3.peg.2267 or 657319.3.peg.2547

8. phospho-N-acetylmuramoyl-pentapeptide-transferase (gamma-glutamate), EC 2.7.8.13
   UDP-N-acetylmuramoyl-L-alanyl-gamma-D-glutamyl-L-lysyl-D-alanyl-D-alanine + Undecaprenyl phosphate -> Undecaprenyl-diphospho-N-acetylmuramoyl-L-alanyl-gamma-D-glutamyl-L-lysyl-D-alanyl-D-alanine + UMP  (cytosol)
   Genes: 657319.3.peg.839

9. UDP-N-acetylglucosamine-N-acetylmuramyl-(pentapeptide)pyrophosphoryl-undecaprenol N-acetylglucosamine transferase, EC 2.4.1.227
   Undecaprenyl-diphospho-N-acetylmuramoyl-L-alanyl-gamma-D-glutamyl-L-lysyl-D-alanyl-D-alanine + UDP-N-acetyl-alpha-D-glucosamine(2-) -> H+ + Undecaprenyl-diphospho-N-acetylmuramoyl-(N-acetylglucosamine)-L-alanyl-gamma-D-glutamyl-L-lysyl-D-alanyl-D-alanine + UDP  (cytosol)
   Genes: 657319.3.peg.841

10. phospho-N-acetylmuramoyl-pentapeptide-transferase (meso-2,6-diaminopimelate), EC 2.7.8.13
   Undecaprenyl phosphate + UDP-N-acetylmuramoyl-L-alanyl-D-glutamyl-meso-2,6-diaminopimeloyl-D-alanyl-D-alanine -> Undecaprenyl-diphospho-N-acetylmuramoyl-L-alanyl-D-glutamyl-meso-2,6-diaminopimeloyl-D-alanyl-D-alanine + UMP  (cytosol)
   Genes: 657319.3.peg.839

11. UDP-N-acetylglucosamine-N-acetylmuramyl-(pentapeptide)pyrophosphoryl-undecaprenol N-acetylglucosamine transferase, EC 2.4.1.227
   UDP-N-acetyl-alpha-D-glucosamine(2-) + Undecaprenyl-diphospho-N-acetylmuramoyl-L-alanyl-D-glutamyl-meso-2,6-diaminopimeloyl-D-alanyl-D-alanine -> H+ + Undecaprenyl-diphospho-N-acetylmuramoyl-(N-acetylglucosamine)-L-ala-D-glu-meso-2,6-diaminopimeloyl-D-ala-D-ala + UDP  (cytosol)
   Genes: 657319.3.peg.841

12. Peptidoglycan subunit synthesis
   Peptidoglycan polymer (n-1 subunits) + H+ + Undecaprenyl-diphospho-N-acetylmuramoyl-(N-acetylglucosamine)-L-ala-D-glu-meso-2,6-diaminopimeloyl-D-ala-D-ala -> Peptidoglycan polymer (n subunits) + CO2 + Undecaprenyl diphosphate  (cytosol)
   Genes: 657319.3.peg.67

13. undecaprenyl-diphosphatase
   H2O + Undecaprenyl diphosphate -> H+ + phosphate + Undecaprenyl phosphate  (cytosol)
   Genes: 657319.3.peg.1378

14. Teichoic acid glucose substituted export
   Peptidoglycan polymer (n-1 subunits) + Prenol-45n teichoic acid-glucose substituted <-> glycerol teichoic acid (n=45), linked, glucose substituted + Undecaprenyl phosphate  (cytosol)
   Genes: 657319.3.peg.2267 or 657319.3.peg.2547

15. Teichoic acid unsubstituted export
   Peptidoglycan polymer (n-1 subunits) + Prenol-45n teichoic acid <-> glycerol teichoic acid (n=45), linked, unsubstituted + Undecaprenyl phosphate  (cytosol)
   Genes: 657319.3.peg.2267 or 657319.3.peg.2547

16. UDP-N-acetylenolpyruvoylglucosamine reductase, EC 1.3.1.98
   H+ + NADPH + UDP-N-acetyl-3-O-(1-carboxyvinyl)-D-glucosamine -> NADP+ + UDP-N-acetylmuramate  (cytosol)
   Genes: 657319.3.peg.2227

17. UDP-N-acetylmuramoyl-L-alanine synthetase, EC 6.3.2.8
   L-alanine + ATP + UDP-N-acetylmuramate -> ADP + H+ + phosphate + UDP-N-acetylmuramoyl-L-alanine  (cytosol)
   Genes: 657319.3.peg.974

18. UDP-N-acetylmuramoyl-L-alanyl-D-glutamate synthetase, EC 6.3.2.9
   ATP + D-Glutamate + UDP-N-acetylmuramoyl-L-alanine -> ADP + H+ + phosphate + UDP-N-acetylmuramoyl-L-alanyl-D-glutamate  (cytosol)
   Genes: 657319.3.peg.1044 and 657319.3.peg.1045

19. UDP-N-acetylmuramoyl-L-alanyl-D-glutamyl-meso-2,6-diaminopimelate synthetase, EC 6.3.2.13
   meso-2,6-Diaminoheptanedioate + ATP + UDP-N-acetylmuramoyl-L-alanyl-D-glutamate -> ADP + H+ + phosphate + UDP-N-acetylmuramoyl-L-alanyl-D-gamma-glutamyl-meso-2,6-diaminopimelate  (cytosol)
   Genes: 657319.3.peg.838

20. UDP-N-acetylmuramoyl-L-alanyl-D-glutamyl-meso-2,6-diaminopimeloyl-D-alanyl-D-alanine synthetase, EC 6.3.2.10
   D-Alanyl-D-alanine + ATP + UDP-N-acetylmuramoyl-L-alanyl-D-gamma-glutamyl-meso-2,6-diaminopimelate -> ADP + H+ + phosphate + UDP-N-acetylmuramoyl-L-alanyl-D-glutamyl-meso-2,6-diaminopimeloyl-D-alanyl-D-alanine  (cytosol)
   Genes: 657319.3.peg.713

21. Undecaprenyl diphosphate synthase, EC 2.5.1, 2.5.1.31, 2.5.1.
   Farnesyl diphosphate + 8 Isopentenyl diphosphate -> 8 Diphosphate + Undecaprenyl diphosphate  (cytosol)